# Cationic antimicrobial peptide (CAMP) resistance - Altererythrobacter sp. BO-6
KEGG pathway alh01503
Organism: Altererythrobacter sp. BO-6 (Prokaryotes > Bacteria > Alphaproteobacteria > Altererythrobacter)
Genes are placed on KEGG's reference pathway by orthology. The organism may not use every step.
Class: Human Diseases > Drug resistance: antimicrobial

## Genes
- G6N82_00485: N-acetylmuramoyl-L-alanine amidase [K01448; EC 3.5.1.28]
- G6N82_08570: TolC family outer membrane protein [K12340]
